One subsystem of blankName (saracardoso/Metabolic_Models), a genome-scale metabolic model of Homo sapiens: 4034 reactions and 586 genes (part 21 of 21).

3914. Transport of Sphingomyelin (D18:1/17:0), Vescicular, EC 3.6.3.1
   Sm (D18:1/17:0), Sphingomyelin [extracellular] → Sm (D18:1/17:0), Sphingomyelin [cytosol]
   Evidence: PMID 11581500, 10856719 Closed in the default model.

3915. Transport of Sphingomyelin (D18:1/17:0), Active, EC 3.6.3.44
   ATP [cytosol] + H2O [cytosol] + Sm (D18:1/17:0), Sphingomyelin [cytosol] → ADP [cytosol] + H+ [cytosol] + Pi [cytosol] + Sm (D18:1/17:0), Sphingomyelin [extracellular]
   Genes: ABCB1 or ABCC1 Closed in the default model.

3916. Transport of Sphingomyelin (D18:1/18:0)
   Sm (D18:1/18:0), Sphingomyelin [cytosol] → Sm (D18:1/18:0), Sphingomyelin [extracellular] Closed in the default model.

3917. Transport of Sphingomyelin (D18:1/18:0), Vescicular
   Sm (D18:1/18:0), Sphingomyelin [extracellular] → Sm (D18:1/18:0), Sphingomyelin [cytosol]
   Evidence: PMID 11581500, 10856719 Closed in the default model.

3918. Transport of Sphingomyelin (D18:1/18:0), Active, EC 3.6.3.44
   ATP [cytosol] + H2O [cytosol] + Sm (D18:1/18:0), Sphingomyelin [cytosol] → ADP [cytosol] + H+ [cytosol] + Pi [cytosol] + Sm (D18:1/18:0), Sphingomyelin [extracellular]
   Genes: ABCB1 or ABCC1 Closed in the default model.

3919. Transport of Sphingomyelin (D18:1/18:1)
   Sm (D18:1/18:1), Sphingomyelin [cytosol] → Sm (D18:1/18:1), Sphingomyelin [extracellular] Closed in the default model.

3920. Transport of Sphingomyelin (D18:1/18:1), Vescicular
   Sm (D18:1/18:1), Sphingomyelin [extracellular] → Sm (D18:1/18:1), Sphingomyelin [cytosol]
   Evidence: PMID 11581500, 10856719 Closed in the default model.

3921. Transport of Sphingomyelin (D18:1/18:1), Active, EC 3.6.3.44
   ATP [cytosol] + H2O [cytosol] + Sm (D18:1/18:1), Sphingomyelin [cytosol] → ADP [cytosol] + H+ [cytosol] + Pi [cytosol] + Sm (D18:1/18:1), Sphingomyelin [extracellular]
   Genes: ABCB1 or ABCC1 Closed in the default model.

3922. Transport of Sphingomyelin (D18:1/20:0)
   Sm (D18:1/20:0), Sphingomyelin [cytosol] → Sm (D18:1/20:0), Sphingomyelin [extracellular] Closed in the default model.

3923. Transport of Sphingomyelin (D18:1/20:0), Vescicular
   Sm (D18:1/20:0), Sphingomyelin [extracellular] → Sm (D18:1/20:0), Sphingomyelin [cytosol]
   Evidence: PMID 11581500, 10856719 Closed in the default model.

3924. Transport of Sphingomyelin (D18:1/20:0), Active, EC 3.6.3.44
   ATP [cytosol] + H2O [cytosol] + Sm (D18:1/20:0), Sphingomyelin [cytosol] → ADP [cytosol] + H+ [cytosol] + Pi [cytosol] + Sm (D18:1/20:0), Sphingomyelin [extracellular]
   Genes: ABCB1 or ABCC1 Closed in the default model.

3925. Transport of Sphingomyelin (D18:1/20:1)
   Sm (D18:1/20:1), Sphingomyelin [cytosol] → Sm (D18:1/20:1), Sphingomyelin [extracellular] Closed in the default model.

3926. Transport of Sphingomyelin (D18:1/20:1), Vescicular
   Sm (D18:1/20:1), Sphingomyelin [extracellular] → Sm (D18:1/20:1), Sphingomyelin [cytosol]
   Evidence: PMID 11581500, 10856719 Closed in the default model.

3927. Transport of Sphingomyelin (D18:1/20:1), Active, EC 3.6.3.44
   ATP [cytosol] + H2O [cytosol] + Sm (D18:1/20:1), Sphingomyelin [cytosol] → ADP [cytosol] + H+ [cytosol] + Pi [cytosol] + Sm (D18:1/20:1), Sphingomyelin [extracellular]
   Genes: ABCB1 or ABCC1 Closed in the default model.

3928. Transport of Sphingomyelin (D18:1/21:0)
   Sm (D18:1/21:0), Sphingomyelin [cytosol] → Sm (D18:1/21:0), Sphingomyelin [extracellular] Closed in the default model.

3929. Transport of Sphingomyelin (D18:1/21:0), Vescicular
   Sm (D18:1/21:0), Sphingomyelin [extracellular] → Sm (D18:1/21:0), Sphingomyelin [cytosol]
   Evidence: PMID 11581500, 10856719 Closed in the default model.

3930. Transport of Sphingomyelin (D18:1/21:0), Active, EC 3.6.3.44
   ATP [cytosol] + H2O [cytosol] + Sm (D18:1/21:0), Sphingomyelin [cytosol] → ADP [cytosol] + H+ [cytosol] + Pi [cytosol] + Sm (D18:1/21:0), Sphingomyelin [extracellular]
   Genes: ABCB1 or ABCC1 Closed in the default model.

3931. Transport of Sphingomyelin (D18:1/22:0)
   Sm (D18:1/22:0), Sphingomyelin [cytosol] → Sm (D18:1/22:0), Sphingomyelin [extracellular] Closed in the default model.

3932. Transport of Sphingomyelin (D18:1/22:0), Vescicular Transport
   Sm (D18:1/22:0), Sphingomyelin [extracellular] → Sm (D18:1/22:0), Sphingomyelin [cytosol]
   Evidence: PMID 11581500, 10856719 Closed in the default model.

3933. Transport of Sphingomyelin (D18:1/22:0), Active Transport, EC 3.6.3.44
   ATP [cytosol] + H2O [cytosol] + Sm (D18:1/22:0), Sphingomyelin [cytosol] → ADP [cytosol] + H+ [cytosol] + Pi [cytosol] + Sm (D18:1/22:0), Sphingomyelin [extracellular]
   Genes: ABCB1 or ABCC1 Closed in the default model.

3934. Transport of Sphingomyelin (D18:1/22:1), EC 2.3.1.13
   Sm (D18:1/22:1), Sphingomyelin [cytosol] → Sm (D18:1/22:1), Sphingomyelin [extracellular] Closed in the default model.

3935. Transport of Sphingomyelin (D18:1/22:1), Vescicular
   Sm (D18:1/22:1), Sphingomyelin [extracellular] → Sm (D18:1/22:1), Sphingomyelin [cytosol]
   Evidence: PMID 11581500, 10856719 Closed in the default model.

3936. Transport of Sphingomyelin (D18:1/22:1), Active, EC 3.6.3.44
   ATP [cytosol] + H2O [cytosol] + Sm (D18:1/22:1), Sphingomyelin [cytosol] → ADP [cytosol] + H+ [cytosol] + Pi [cytosol] + Sm (D18:1/22:1), Sphingomyelin [extracellular]
   Genes: ABCB1 or ABCC1 Closed in the default model.

3937. Transport of Sphingomyelin (D18:1/23:0)
   Sm (D18:1/23:0), Sphingomyelin [cytosol] → Sm (D18:1/23:0), Sphingomyelin [extracellular] Closed in the default model.

3938. Transport of Sphingomyelin (D18:1/23:0), Vescicular
   Sm (D18:1/23:0), Sphingomyelin [extracellular] → Sm (D18:1/23:0), Sphingomyelin [cytosol]
   Evidence: PMID 11581500, 10856719 Closed in the default model.

3939. Transport of Sphingomyelin (D18:1/23:0), Active, EC 3.6.3.44
   ATP [cytosol] + H2O [cytosol] + Sm (D18:1/23:0), Sphingomyelin [cytosol] → ADP [cytosol] + H+ [cytosol] + Pi [cytosol] + Sm (D18:1/23:0), Sphingomyelin [extracellular]
   Genes: ABCB1 or ABCC1 Closed in the default model.

3940. Transport of Sphingomyelin (D18:0/24:0)
   Sm (D18:0/24:0), Sphingomyelin [cytosol] → Sm (D18:0/24:0), Sphingomyelin [extracellular] Closed in the default model.

3941. Transport of Sphingomyelin (D18:0/24:0), Vescicular Transport
   Sm (D18:0/24:0), Sphingomyelin [extracellular] → Sm (D18:0/24:0), Sphingomyelin [cytosol]
   Evidence: PMID 11581500, 10856719 Closed in the default model.

3942. Transport of Sphingomyelin (D18:0/24:0), Active Transport, EC 3.6.3.44
   ATP [cytosol] + H2O [cytosol] + Sm (D18:0/24:0), Sphingomyelin [cytosol] → ADP [cytosol] + H+ [cytosol] + Pi [cytosol] + Sm (D18:0/24:0), Sphingomyelin [extracellular]
   Genes: ABCB1 or ABCC1 Closed in the default model.

3943. Transport of Sphingomyelin (D18:0/25:0)
   Sm (D18:0/25:0), Sphingomyelin [cytosol] → Sm (D18:0/25:0), Sphingomyelin [extracellular] Closed in the default model.

3944. Transport of Sphingomyelin (D18:0/25:0), Vescicular Transport
   Sm (D18:0/25:0), Sphingomyelin [extracellular] → Sm (D18:0/25:0), Sphingomyelin [cytosol]
   Evidence: PMID 11581500, 10856719 Closed in the default model.

3945. Transport of Sphingomyelin (D18:0/25:0), Active Transport, EC 3.6.3.44
   ATP [cytosol] + H2O [cytosol] + Sm (D18:0/25:0), Sphingomyelin [cytosol] → ADP [cytosol] + H+ [cytosol] + Pi [cytosol] + Sm (D18:0/25:0), Sphingomyelin [extracellular]
   Genes: ABCB1 or ABCC1 Closed in the default model.

3946. Transport of 2-Hydroxy-Isocaproate, Extracellular, Uptake, EC 3.6.3.44
   2-Hydroxy-Isocaproate [extracellular] → 2-Hydroxy-Isocaproate [cytosol] Closed in the default model.

3947. Transport of 2-Hydroxy-Isocaproate, Extracellular, Secretion
   2-Hydroxy-Isocaproate [cytosol] → 2-Hydroxy-Isocaproate [extracellular] Closed in the default model.

3948. Facilitated Diffusion via Aquaporin into Extracellular Space, EC 3.6.3.44
   methylamine [cytosol] ⇌ methylamine [extracellular]
   Genes: AQP8
   Evidence: PMID 15948717

3949. Transport via Proton Antiport (Ammonium Transporter Rh Type C Or Type B) into Extracellular Space
   H+ [cytosol] + methylamine [extracellular] → H+ [extracellular] + methylamine [cytosol]
   Genes: RHBG or RHCG Closed in the default model.

3950. Uptake via Octn2 Transporter into Extracellular Space
   Na+ [extracellular] + hexadecenoylcarnitine(9) [extracellular] → hexadecenoylcarnitine(9) [cytosol] + Na+ [cytosol]
   Genes: SLC1A5 or SLC22A5
   Evidence: PMID 9685390, 11306651

3951. Passive Diffusion into Extracellular Space
   hexadecenoylcarnitine(9) [cytosol] → hexadecenoylcarnitine(9) [extracellular]
   Evidence: PMID 26037250 Closed in the default model.

3952. Transport As Vitamin D
   calcitriol [extracellular] → calcitriol [cytosol]
   Genes: NPC1L1 or SCARB1 or CD36 Closed in the default model.

3953. Assumed Passive Diffusion into Extracellular Space
   calcitriol [cytosol] → calcitriol [extracellular]

3954. Transport of Apo B, Extracellular
   apoB100 [cytosol] → apoB100 [extracellular] Closed in the default model.

3955. Transport of Apo B, Extracellular
   apoB100 [extracellular] → apoB100 [cytosol] Closed in the default model.

3956. Transport of Apo C1, Extracellular
   apoC1 [cytosol] → apoC1 [extracellular]

3957. Transport of Apo C1, Extracellular
   apoC1 [extracellular] → apoC1 [cytosol] Closed in the default model.

3958. Transport of Apo C2, Extracellular
   apoC2 [cytosol] → apoC2 [extracellular] Closed in the default model.

3959. Transport of Apo C2, Extracellular
   apoC2 [extracellular] → apoC2 [cytosol] Closed in the default model.

3960. Transport of Apo C3, Extracellular
   apoC3 [cytosol] → apoC3 [extracellular] Closed in the default model.

3961. Transport of Apo C3, Extracellular
   apoC3 [extracellular] → apoC3 [cytosol] Closed in the default model.

3962. Transport of Apo E, Extracellular
   apoE [cytosol] → apoE [extracellular]

3963. Transport of Apo E, Extracellular
   apoE [extracellular] → apoE [cytosol] Closed in the default model.

3964. 12-Dehydrocholic acid ABC bile acid transporter
   ATP [cytosol] + H2O [cytosol] + 12-Dehydrocholic acid; 12-Oxodeoxycholic acid; 12oxo-3alpha,7alpha-Dihydroxy-5beta-cholan-24-oic acid [cytosol] → ADP [cytosol] + H+ [cytosol] + Pi [cytosol] + 12-Dehydrocholic acid; 12-Oxodeoxycholic acid; 12oxo-3alpha,7alpha-Dihydroxy-5beta-cholan-24-oic acid [extracellular]
   Genes: ABCC2 or ABCB11 or ABCC3 or ABCC4
   Evidence: PMID 25210150, 26579438, 23506869 Closed in the default model.

3965. 12-Dehydrocholic acid transport via bicarbonate countertransport
   HCO3- [cytosol] + 12-Dehydrocholic acid; 12-Oxodeoxycholic acid; 12oxo-3alpha,7alpha-Dihydroxy-5beta-cholan-24-oic acid [extracellular] → HCO3- [extracellular] + 12-Dehydrocholic acid; 12-Oxodeoxycholic acid; 12oxo-3alpha,7alpha-Dihydroxy-5beta-cholan-24-oic acid [cytosol]
   Genes: SLCO1B3 or SLCO1B1 or SLC51A or SLC51B
   Evidence: PMID 25210150, 26579438 Closed in the default model.

3966. 12-Dehydrocholic acid transport via sodium cotransport
   2 Na+ [extracellular] + 12-Dehydrocholic acid; 12-Oxodeoxycholic acid; 12oxo-3alpha,7alpha-Dihydroxy-5beta-cholan-24-oic acid [extracellular] → 2 Na+ [cytosol] + 12-Dehydrocholic acid; 12-Oxodeoxycholic acid; 12oxo-3alpha,7alpha-Dihydroxy-5beta-cholan-24-oic acid [cytosol]
   Genes: SLC10A1 or SLC10A2
   Evidence: PMID 25210150, 26579438 Closed in the default model.

3967. 3-Dehydrochenodeoxycholic acid ABC bile acid transporter
   ATP [cytosol] + H2O [cytosol] + 3-Dehydrochenodeoxychollyc acid; 7oxo-3alpha-hydroxy-5beta-cholan-24-oic acid [cytosol] → ADP [cytosol] + H+ [cytosol] + Pi [cytosol] + 3-Dehydrochenodeoxychollyc acid; 7oxo-3alpha-hydroxy-5beta-cholan-24-oic acid [extracellular]
   Genes: ABCC2 or ABCB11 or ABCC3 or ABCC4
   Evidence: PMID 25210150, 26579438, 23506869 Closed in the default model.

3968. 3-Dehydrochenodeoxycholic acid transport via bicarbonate countertransport
   HCO3- [cytosol] + 3-Dehydrochenodeoxychollyc acid; 7oxo-3alpha-hydroxy-5beta-cholan-24-oic acid [extracellular] → HCO3- [extracellular] + 3-Dehydrochenodeoxychollyc acid; 7oxo-3alpha-hydroxy-5beta-cholan-24-oic acid [cytosol]
   Genes: SLCO1B3 or SLCO1B1 or SLC51A or SLC51B
   Evidence: PMID 25210150, 26579438 Closed in the default model.

3969. 3-Dehydrochenodeoxycholic acid transport via sodium cotransport
   2 Na+ [extracellular] + 3-Dehydrochenodeoxychollyc acid; 7oxo-3alpha-hydroxy-5beta-cholan-24-oic acid [extracellular] → 2 Na+ [cytosol] + 3-Dehydrochenodeoxychollyc acid; 7oxo-3alpha-hydroxy-5beta-cholan-24-oic acid [cytosol]
   Genes: SLC10A1 or SLC10A2
   Evidence: PMID 25210150, 26579438 Closed in the default model.

3970. 3-Dehydrocholic acid  ABC bile acid transporter
   ATP [cytosol] + H2O [cytosol] + 3-Dehydrocholic acid; 3oxo-7alpha,12alpha-Dihydroxy-5beta-cholan-24-oic acid [cytosol] → ADP [cytosol] + H+ [cytosol] + Pi [cytosol] + 3-Dehydrocholic acid; 3oxo-7alpha,12alpha-Dihydroxy-5beta-cholan-24-oic acid [extracellular]
   Genes: ABCC2 or ABCB11 or ABCC3 or ABCC4
   Evidence: PMID 25210150, 26579438, 23506869 Closed in the default model.

3971. 3-Dehydrocholic acid  transport via bicarbonate countertransport
   HCO3- [cytosol] + 3-Dehydrocholic acid; 3oxo-7alpha,12alpha-Dihydroxy-5beta-cholan-24-oic acid [extracellular] → HCO3- [extracellular] + 3-Dehydrocholic acid; 3oxo-7alpha,12alpha-Dihydroxy-5beta-cholan-24-oic acid [cytosol]
   Genes: SLCO1B3 or SLCO1B1 or SLC51A or SLC51B
   Evidence: PMID 25210150, 26579438 Closed in the default model.

3972. 3-Dehydrocholic acid  transport via sodium cotransport
   2 Na+ [extracellular] + 3-Dehydrocholic acid; 3oxo-7alpha,12alpha-Dihydroxy-5beta-cholan-24-oic acid [extracellular] → 2 Na+ [cytosol] + 3-Dehydrocholic acid; 3oxo-7alpha,12alpha-Dihydroxy-5beta-cholan-24-oic acid [cytosol]
   Genes: SLC10A1 or SLC10A2
   Evidence: PMID 25210150, 26579438 Closed in the default model.

3973. 3-dehydro-deoxycholic acid ABC bile acid transporter
   ATP [cytosol] + H2O [cytosol] + 3-dehydro-Deoxycholate [cytosol] → ADP [cytosol] + H+ [cytosol] + Pi [cytosol] + 3-dehydro-Deoxycholate [extracellular]
   Genes: ABCC2 or ABCB11 or ABCC3
   Evidence: PMID 25210150, 26579438 Closed in the default model.

3974. 3-dehydro-deoxycholic acid transport via bicarbonate countertransport
   HCO3- [cytosol] + 3-dehydro-Deoxycholate [extracellular] → HCO3- [extracellular] + 3-dehydro-Deoxycholate [cytosol]
   Genes: SLCO1B3 or SLCO1B1 or SLC51A or SLC51B
   Evidence: PMID 25210150, 26579438 Closed in the default model.

3975. 3-dehydro-deoxycholic acid transport via sodium cotransport
   2 Na+ [extracellular] + 3-dehydro-Deoxycholate [extracellular] → 2 Na+ [cytosol] + 3-dehydro-Deoxycholate [cytosol]
   Genes: SLC10A1 or SLC10A2
   Evidence: PMID 25210150, 26579438 Closed in the default model.

3976. 3-dehydro-lithocholic acid ABC bile acid transporter
   ATP [cytosol] + H2O [cytosol] + 3-dehydro-Lithocholate [cytosol] → ADP [cytosol] + H+ [cytosol] + Pi [cytosol] + 3-dehydro-Lithocholate [extracellular]
   Genes: ABCC2 or ABCB11 or ABCC3
   Evidence: PMID 25210150, 26579438 Closed in the default model.

3977. 3-dehydro-lithocholic acid transport via bicarbonate countertransport
   HCO3- [cytosol] + 3-dehydro-Lithocholate [extracellular] → HCO3- [extracellular] + 3-dehydro-Lithocholate [cytosol]
   Genes: SLCO1B3 or SLCO1B1 or SLC51A or SLC51B
   Evidence: PMID 25210150, 26579438 Closed in the default model.

3978. 3-dehydro-lithocholic acid transport via sodium cotransport
   2 Na+ [extracellular] + 3-dehydro-Lithocholate [extracellular] → 2 Na+ [cytosol] + 3-dehydro-Lithocholate [cytosol]
   Genes: SLC10A1 or SLC10A2
   Evidence: PMID 25210150, 26579438 Closed in the default model.

3979. 7-Dehydrochenodeoxycholic acid ABC bile acid transporter
   ATP [cytosol] + H2O [cytosol] + 7-Dehydrochenodeoxycholic acid; 7oxo-3alpha-hydroxy-5beta-cholan-24-oic acid [cytosol] → ADP [cytosol] + H+ [cytosol] + Pi [cytosol] + 7-Dehydrochenodeoxycholic acid; 7oxo-3alpha-hydroxy-5beta-cholan-24-oic acid [extracellular]
   Genes: ABCC2 or ABCB11 or ABCC3 or ABCC4
   Evidence: PMID 25210150, 26579438, 23506869 Closed in the default model.

3980. 7-Dehydrochenodeoxycholic acid transport via bicarbonate countertransport
   HCO3- [cytosol] + 7-Dehydrochenodeoxycholic acid; 7oxo-3alpha-hydroxy-5beta-cholan-24-oic acid [extracellular] → HCO3- [extracellular] + 7-Dehydrochenodeoxycholic acid; 7oxo-3alpha-hydroxy-5beta-cholan-24-oic acid [cytosol]
   Genes: SLCO1B3 or SLCO1B1 or SLC51A or SLC51B
   Evidence: PMID 25210150, 26579438 Closed in the default model.

3981. 7-Dehydrochenodeoxycholic acid transport via sodium cotransport
   2 Na+ [extracellular] + 7-Dehydrochenodeoxycholic acid; 7oxo-3alpha-hydroxy-5beta-cholan-24-oic acid [extracellular] → 2 Na+ [cytosol] + 7-Dehydrochenodeoxycholic acid; 7oxo-3alpha-hydroxy-5beta-cholan-24-oic acid [cytosol]
   Genes: SLC10A1 or SLC10A2
   Evidence: PMID 25210150, 26579438 Closed in the default model.

3982. 7-Dehydrocholic acid ABC bile acid transporter
   ATP [cytosol] + H2O [cytosol] + 7-Dehydrocholic acid; 7-Oxodeoxycholic acid; 7oxo-3alpha,12alpha-Dihydroxy-5beta-cholan-24-oic acid [cytosol] → ADP [cytosol] + H+ [cytosol] + Pi [cytosol] + 7-Dehydrocholic acid; 7-Oxodeoxycholic acid; 7oxo-3alpha,12alpha-Dihydroxy-5beta-cholan-24-oic acid [extracellular]
   Genes: ABCC2 or ABCB11 or ABCC3 or ABCC4
   Evidence: PMID 25210150, 26579438, 23506869 Closed in the default model.

3983. 7-Dehydrocholic acid transport via bicarbonate countertransport
   HCO3- [cytosol] + 7-Dehydrocholic acid; 7-Oxodeoxycholic acid; 7oxo-3alpha,12alpha-Dihydroxy-5beta-cholan-24-oic acid [extracellular] → HCO3- [extracellular] + 7-Dehydrocholic acid; 7-Oxodeoxycholic acid; 7oxo-3alpha,12alpha-Dihydroxy-5beta-cholan-24-oic acid [cytosol]
   Genes: SLCO1B3 or SLCO1B1 or SLC51A or SLC51B
   Evidence: PMID 25210150, 26579438 Closed in the default model.

3984. 7-Dehydrocholic acid transport via sodium cotransport
   2 Na+ [extracellular] + 7-Dehydrocholic acid; 7-Oxodeoxycholic acid; 7oxo-3alpha,12alpha-Dihydroxy-5beta-cholan-24-oic acid [extracellular] → 2 Na+ [cytosol] + 7-Dehydrocholic acid; 7-Oxodeoxycholic acid; 7oxo-3alpha,12alpha-Dihydroxy-5beta-cholan-24-oic acid [cytosol]
   Genes: SLC10A1 or SLC10A2
   Evidence: PMID 25210150, 26579438 Closed in the default model.

3985. Cholic acid 3-sulfate ABC bile acid transporter
   ATP [cytosol] + H2O [cytosol] + Cholic acid 3-sulfate [cytosol] → ADP [cytosol] + H+ [cytosol] + Pi [cytosol] + Cholic acid 3-sulfate [extracellular]
   Genes: ABCC2 or ABCC3 or ABCG2 or ABCC4
   Evidence: PMID 19131563, 25210150 Closed in the default model.

3986. Cholic acid 3-sulfate transport via bicarbonate countertransport
   HCO3- [cytosol] + Cholic acid 3-sulfate [extracellular] → HCO3- [extracellular] + Cholic acid 3-sulfate [cytosol]
   Genes: SLCO1B3 or SLCO1B1
   Evidence: PMID 19131563 Closed in the default model.

3987. Coprostanol ABC bile acid transporter
   ATP [cytosol] + H2O [cytosol] + Coprostanol [cytosol] → ADP [cytosol] + H+ [cytosol] + Pi [cytosol] + Coprostanol [extracellular]
   Genes: ABCC2 or ABCB11 or ABCC3 or ABCC4
   Evidence: PMID 25210150, 26579438, 23506869 Closed in the default model.

3988. Coprostanol transport via bicarbonate countertransport
   HCO3- [cytosol] + Coprostanol [extracellular] → HCO3- [extracellular] + Coprostanol [cytosol]
   Genes: SLCO1B3 or SLCO1B1 or SLC51A or SLC51B
   Evidence: PMID 25210150, 26579438 Closed in the default model.

3989. Coprostanol transport via sodium cotransport
   2 Na+ [extracellular] + Coprostanol [extracellular] → 2 Na+ [cytosol] + Coprostanol [cytosol]
   Genes: SLC10A1 or SLC10A2
   Evidence: PMID 25210150, 26579438 Closed in the default model.

3990. Deoxycholic acid 3-sulfate ABC bile acid transporter
   ATP [cytosol] + H2O [cytosol] + Deoxycholic acid 3-sulfate [cytosol] → ADP [cytosol] + H+ [cytosol] + Pi [cytosol] + Deoxycholic acid 3-sulfate [extracellular]
   Genes: ABCC2 or ABCC3 or ABCG2 or ABCC4
   Evidence: PMID 19131563, 25210150 Closed in the default model.

3991. Deoxycholic acid 3-sulfate transport via bicarbonate countertransport
   HCO3- [cytosol] + Deoxycholic acid 3-sulfate [extracellular] → HCO3- [extracellular] + Deoxycholic acid 3-sulfate [cytosol]
   Genes: SLCO1B3 or SLCO1B1
   Evidence: PMID 19131563 Closed in the default model.

3992. Glycocholic acid 3-sulfate ABC bile acid transporter
   ATP [cytosol] + H2O [cytosol] + Glycocholic acid 3-sulfate [cytosol] → ADP [cytosol] + H+ [cytosol] + Pi [cytosol] + Glycocholic acid 3-sulfate [extracellular]
   Genes: ABCC2 or ABCC3 or ABCG2 or ABCC4
   Evidence: PMID 19131563, 25210150 Closed in the default model.

3993. Glycocholic acid 3-sulfate transport via bicarbonate countertransport
   HCO3- [cytosol] + Glycocholic acid 3-sulfate [extracellular] → HCO3- [extracellular] + Glycocholic acid 3-sulfate [cytosol]
   Genes: SLCO1B3 or SLCO1B1
   Evidence: PMID 19131563 Closed in the default model.

3994. Glycochenodeoxycholic acid 3-sulfate ABC bile acid transporter
   ATP [cytosol] + H2O [cytosol] + Glycochenodeoxycholic acid 3-sulfate [cytosol] → ADP [cytosol] + H+ [cytosol] + Pi [cytosol] + Glycochenodeoxycholic acid 3-sulfate [extracellular]
   Genes: ABCC2 or ABCC3 or ABCG2 or ABCC4
   Evidence: PMID 19131563, 25210150 Closed in the default model.

3995. Glycochenodeoxycholic acid 3-sulfate via bicarbonate countertransport
   HCO3- [cytosol] + Glycochenodeoxycholic acid 3-sulfate [extracellular] → HCO3- [extracellular] + Glycochenodeoxycholic acid 3-sulfate [cytosol]
   Genes: SLCO1B3 or SLCO1B1
   Evidence: PMID 19131563 Closed in the default model.

3996. Glycodeoxycholic acid 3-sulfate ABC bile acid transporter
   ATP [cytosol] + H2O [cytosol] + Glycodeoxycholic acid 3-sulfate [cytosol] → ADP [cytosol] + H+ [cytosol] + Pi [cytosol] + Glycodeoxycholic acid 3-sulfate [extracellular]
   Genes: ABCC2 or ABCC3 or ABCG2 or ABCC4
   Evidence: PMID 19131563, 25210150 Closed in the default model.

3997. Glycodeoxycholic acid 3-sulfate via bicarbonate countertransport
   HCO3- [cytosol] + Glycodeoxycholic acid 3-sulfate [extracellular] → HCO3- [extracellular] + Glycodeoxycholic acid 3-sulfate [cytosol]
   Genes: SLCO1B3 or SLCO1B1
   Evidence: PMID 19131563 Closed in the default model.

3998. Glycoursodeoxycholic acid 3-sulfate ABC bile acid transporter
   ATP [cytosol] + H2O [cytosol] + Glycoursodeoxycholic acid 3-sulfate [cytosol] → ADP [cytosol] + H+ [cytosol] + Pi [cytosol] + Glycoursodeoxycholic acid 3-sulfate [extracellular]
   Genes: ABCC2 or ABCC3 or ABCG2 or ABCC4
   Evidence: PMID 19131563, 25210150 Closed in the default model.

3999. Glycoursodeoxycholic acid 3-sulfate via bicarbonate countertransport
   HCO3- [cytosol] + Glycoursodeoxycholic acid 3-sulfate [extracellular] → HCO3- [extracellular] + Glycoursodeoxycholic acid 3-sulfate [cytosol]
   Genes: SLCO1B3 or SLCO1B1
   Evidence: PMID 19131563 Closed in the default model.

4000. hyocholic acid ABC bile acid transporter
   ATP [cytosol] + H2O [cytosol] + Hyocholic acid; gamma-Muricholate [cytosol] → ADP [cytosol] + H+ [cytosol] + Pi [cytosol] + Hyocholic acid; gamma-Muricholate [extracellular]
   Genes: ABCC2 or ABCB11 or ABCC3
   Evidence: PMID 25210150, 26579438 Closed in the default model.

4001. hyocholic acid transport via bicarbonate countertransport
   HCO3- [cytosol] + Hyocholic acid; gamma-Muricholate [extracellular] → HCO3- [extracellular] + Hyocholic acid; gamma-Muricholate [cytosol]
   Genes: SLCO1B3 or SLCO1B1 or SLC51A or SLC51B
   Evidence: PMID 25210150, 26579438 Closed in the default model.

4002. Bile salt transport (hyocholic acid)
   Hyocholic acid; gamma-Muricholate [cytosol] → Hyocholic acid; gamma-Muricholate [endoplasmic reticulum]
   Evidence: PMID 15975683 Closed in the default model.

4003. hyocholic acid transport via sodium cotransport
   2 Na+ [extracellular] + Hyocholic acid; gamma-Muricholate [extracellular] → 2 Na+ [cytosol] + Hyocholic acid; gamma-Muricholate [cytosol]
   Genes: SLC10A1 or SLC10A2
   Evidence: PMID 25210150, 26579438 Closed in the default model.

4004. Isochenodeoxycholic acid ABC bile acid transporter
   ATP [cytosol] + H2O [cytosol] + Isochenodeoxycholic acid; 3beta,7alpha-Dihydroxy-5beta-cholanic acid [cytosol] → ADP [cytosol] + H+ [cytosol] + Pi [cytosol] + Isochenodeoxycholic acid; 3beta,7alpha-Dihydroxy-5beta-cholanic acid [extracellular]
   Genes: ABCC2 or ABCB11 or ABCC3 or ABCC4
   Evidence: PMID 25210150, 26579438, 23506869 Closed in the default model.

4005. Isochenodeoxycholic acid transport via bicarbonate countertransport
   HCO3- [cytosol] + Isochenodeoxycholic acid; 3beta,7alpha-Dihydroxy-5beta-cholanic acid [extracellular] → HCO3- [extracellular] + Isochenodeoxycholic acid; 3beta,7alpha-Dihydroxy-5beta-cholanic acid [cytosol]
   Genes: SLCO1B3 or SLCO1B1 or SLC51A or SLC51B
   Evidence: PMID 25210150, 26579438 Closed in the default model.

4006. Isochenodeoxycholic acid transport via sodium cotransport
   2 Na+ [extracellular] + Isochenodeoxycholic acid; 3beta,7alpha-Dihydroxy-5beta-cholanic acid [extracellular] → 2 Na+ [cytosol] + Isochenodeoxycholic acid; 3beta,7alpha-Dihydroxy-5beta-cholanic acid [cytosol]
   Genes: SLC10A1 or SLC10A2
   Evidence: PMID 25210150, 26579438 Closed in the default model.

4007. Isocholic acid ABC bile acid transporter
   ATP [cytosol] + H2O [cytosol] + Isochenodeoxycholic acid; 3beta,7alpha,12alpha-Trihydroxy-5beta-cholanic acid [cytosol] → ADP [cytosol] + H+ [cytosol] + Pi [cytosol] + Isochenodeoxycholic acid; 3beta,7alpha,12alpha-Trihydroxy-5beta-cholanic acid [extracellular]
   Genes: ABCC2 or ABCB11 or ABCC3 or ABCC4
   Evidence: PMID 25210150, 26579438, 23506869 Closed in the default model.

4008. Isocholic acid transport via bicarbonate countertransport
   HCO3- [cytosol] + Isochenodeoxycholic acid; 3beta,7alpha,12alpha-Trihydroxy-5beta-cholanic acid [extracellular] → HCO3- [extracellular] + Isochenodeoxycholic acid; 3beta,7alpha,12alpha-Trihydroxy-5beta-cholanic acid [cytosol]
   Genes: SLCO1B3 or SLCO1B1 or SLC51A or SLC51B
   Evidence: PMID 25210150, 26579438 Closed in the default model.

4009. Isocholic acid transport via sodium cotransport
   2 Na+ [extracellular] + Isochenodeoxycholic acid; 3beta,7alpha,12alpha-Trihydroxy-5beta-cholanic acid [extracellular] → 2 Na+ [cytosol] + Isochenodeoxycholic acid; 3beta,7alpha,12alpha-Trihydroxy-5beta-cholanic acid [cytosol]
   Genes: SLC10A1 or SLC10A2
   Evidence: PMID 25210150, 26579438 Closed in the default model.

4010. Lithocholic acid 3-sulfate ABC bile acid transporter
   ATP [cytosol] + H2O [cytosol] + Lithocholic acid 3-sulfate [cytosol] → ADP [cytosol] + H+ [cytosol] + Pi [cytosol] + Lithocholic acid 3-sulfate [extracellular]
   Genes: ABCC2 or ABCC3 or ABCG2 or ABCC4
   Evidence: PMID 19131563, 25210150 Closed in the default model.

4011. Lithocholic acid 3-sulfate transport via bicarbonate countertransport
   HCO3- [cytosol] + Lithocholic acid 3-sulfate [extracellular] → HCO3- [extracellular] + Lithocholic acid 3-sulfate [cytosol]
   Genes: SLCO1B3 or SLCO1B1
   Evidence: PMID 19131563 Closed in the default model.

4012. Taurocholic acid 3-sulfate ABC bile acid transporter
   ATP [cytosol] + H2O [cytosol] + Taurocholic acid 3-sulfate [cytosol] → ADP [cytosol] + H+ [cytosol] + Pi [cytosol] + Taurocholic acid 3-sulfate [extracellular]
   Genes: ABCC2 or ABCC3 or ABCG2 or ABCC4
   Evidence: PMID 19131563, 25210150 Closed in the default model.

4013. Taurocholic acid 3-sulfate transport via bicarbonate countertransport
   HCO3- [cytosol] + Taurocholic acid 3-sulfate [extracellular] → HCO3- [extracellular] + Taurocholic acid 3-sulfate [cytosol]
   Genes: SLCO1B3 or SLCO1B1
   Evidence: PMID 19131563 Closed in the default model.

4014. Taurochenodeoxycholic acid 3-sulfate ABC bile acid transporter
   ATP [cytosol] + H2O [cytosol] + Taurochenodeoxycholic acid 3-sulfate [cytosol] → ADP [cytosol] + H+ [cytosol] + Pi [cytosol] + Taurochenodeoxycholic acid 3-sulfate [extracellular]
   Genes: ABCC2 or ABCC3 or ABCG2 or ABCC4
   Evidence: PMID 19131563, 25210150 Closed in the default model.

4015. Taurochenodeoxycholic acid 3-sulfate transport via bicarbonate countertransport
   HCO3- [cytosol] + Taurochenodeoxycholic acid 3-sulfate [extracellular] → HCO3- [extracellular] + Taurochenodeoxycholic acid 3-sulfate [cytosol]
   Genes: SLCO1B3 or SLCO1B1
   Evidence: PMID 19131563 Closed in the default model.

4016. Taurodeoxycholic acid 3-sulfate ABC bile acid transporter
   ATP [cytosol] + H2O [cytosol] + Taurodeoxycholic acid 3-sulfate [cytosol] → ADP [cytosol] + H+ [cytosol] + Pi [cytosol] + Taurodeoxycholic acid 3-sulfate [extracellular]
   Genes: ABCC2 or ABCC3 or ABCG2 or ABCC4
   Evidence: PMID 19131563, 25210150 Closed in the default model.

4017. Taurodeoxycholic acid 3-sulfate transport via bicarbonate countertransport
   HCO3- [cytosol] + Taurodeoxycholic acid 3-sulfate [extracellular] → HCO3- [extracellular] + Taurodeoxycholic acid 3-sulfate [cytosol]
   Genes: SLCO1B3 or SLCO1B1
   Evidence: PMID 19131563 Closed in the default model.

4018. taurohyocholic acid ABC bile acid transporter
   ATP [cytosol] + H2O [cytosol] + Taurohyocholic acid; N-(3alpha,6alpha,7alpha-Trihydroxy-5beta-cholan-24-oyl)taurine [cytosol] → ADP [cytosol] + H+ [cytosol] + Pi [cytosol] + Taurohyocholic acid; N-(3alpha,6alpha,7alpha-Trihydroxy-5beta-cholan-24-oyl)taurine [extracellular]
   Genes: ABCC2 or ABCB11 or ABCC3
   Evidence: PMID 25210150, 26579438 Closed in the default model.

4019. taurohyocholic acid transport via bicarbonate countertransport
   HCO3- [cytosol] + Taurohyocholic acid; N-(3alpha,6alpha,7alpha-Trihydroxy-5beta-cholan-24-oyl)taurine [extracellular] → HCO3- [extracellular] + Taurohyocholic acid; N-(3alpha,6alpha,7alpha-Trihydroxy-5beta-cholan-24-oyl)taurine [cytosol]
   Genes: SLCO1B3 or SLCO1B1 or SLC51A or SLC51B
   Evidence: PMID 25210150, 26579438 Closed in the default model.

4020. taurohyocholic acid transport via sodium cotransport
   2 Na+ [extracellular] + Taurohyocholic acid; N-(3alpha,6alpha,7alpha-Trihydroxy-5beta-cholan-24-oyl)taurine [extracellular] → 2 Na+ [cytosol] + Taurohyocholic acid; N-(3alpha,6alpha,7alpha-Trihydroxy-5beta-cholan-24-oyl)taurine [cytosol]
   Genes: SLC10A1 or SLC10A2
   Evidence: PMID 25210150, 26579438 Closed in the default model.

4021. Tauroursodeoxycholic acid 3-sulfate ABC bile acid transporter
   ATP [cytosol] + H2O [cytosol] + Tauroursodeoxycholic acid 3-sulfate [cytosol] → ADP [cytosol] + H+ [cytosol] + Pi [cytosol] + Tauroursodeoxycholic acid 3-sulfate [extracellular]
   Genes: ABCC2 or ABCC3 or ABCG2 or ABCC4
   Evidence: PMID 19131563, 25210150 Closed in the default model.

4022. Tauroursodeoxycholic acid 3-sulfate transport via bicarbonate countertransport
   HCO3- [cytosol] + Tauroursodeoxycholic acid 3-sulfate [extracellular] → HCO3- [extracellular] + Tauroursodeoxycholic acid 3-sulfate [cytosol]
   Genes: SLCO1B3 or SLCO1B1
   Evidence: PMID 19131563 Closed in the default model.

4023. Ursocholic acid ABC bile acid transporter
   ATP [cytosol] + H2O [cytosol] + Ursocholic acid; 3alpha,7beta,12alpha-Trihydroxy-5beta-cholan-24-oic acid; 3alpha,7beta,12alpha-Trihydroxy-5beta-cholanic acid; 7beta-Hydroxyisocholic acid; 7-Epicholic acid [cytosol] → ADP [cytosol] + H+ [cytosol] + Pi [cytosol] + Ursocholic acid; 3alpha,7beta,12alpha-Trihydroxy-5beta-cholan-24-oic acid; 3alpha,7beta,12alpha-Trihydroxy-5beta-cholanic acid; 7beta-Hydroxyisocholic acid; 7-Epicholic acid [extracellular]
   Genes: ABCC2 or ABCB11 or ABCC3 or ABCC4
   Evidence: PMID 25210150, 26579438, 23506869 Closed in the default model.

4024. Ursocholic acid transport via bicarbonate countertransport
   HCO3- [cytosol] + Ursocholic acid; 3alpha,7beta,12alpha-Trihydroxy-5beta-cholan-24-oic acid; 3alpha,7beta,12alpha-Trihydroxy-5beta-cholanic acid; 7beta-Hydroxyisocholic acid; 7-Epicholic acid [extracellular] → HCO3- [extracellular] + Ursocholic acid; 3alpha,7beta,12alpha-Trihydroxy-5beta-cholan-24-oic acid; 3alpha,7beta,12alpha-Trihydroxy-5beta-cholanic acid; 7beta-Hydroxyisocholic acid; 7-Epicholic acid [cytosol]
   Genes: SLCO1B3 or SLCO1B1 or SLC51A or SLC51B
   Evidence: PMID 25210150, 26579438 Closed in the default model.

4025. Ursocholic acid transport via sodium cotransport
   2 Na+ [extracellular] + Ursocholic acid; 3alpha,7beta,12alpha-Trihydroxy-5beta-cholan-24-oic acid; 3alpha,7beta,12alpha-Trihydroxy-5beta-cholanic acid; 7beta-Hydroxyisocholic acid; 7-Epicholic acid [extracellular] → 2 Na+ [cytosol] + Ursocholic acid; 3alpha,7beta,12alpha-Trihydroxy-5beta-cholan-24-oic acid; 3alpha,7beta,12alpha-Trihydroxy-5beta-cholanic acid; 7beta-Hydroxyisocholic acid; 7-Epicholic acid [cytosol]
   Genes: SLC10A1 or SLC10A2
   Evidence: PMID 25210150, 26579438 Closed in the default model.

4026. MAR10082
   ATP [cytosol] + H2O [cytosol] + omega-muricholic acid [cytosol] → ADP [cytosol] + H+ [cytosol] + Pi [cytosol] + omega-muricholic acid [extracellular]
   Genes: ABCB11 or ABCC3
   Evidence: PMID 17404808, 19498215 Closed in the default model.

4027. MAR10118
   2 Na+ [extracellular] + omega-muricholic acid [extracellular] → 2 Na+ [cytosol] + omega-muricholic acid [cytosol]
   Genes: SLC10A1
   Evidence: PMID 17404808, 19498215 Closed in the default model.

4028. MAR10103
   ATP [cytosol] + H2O [cytosol] + hyocholic acid [cytosol] → ADP [cytosol] + H+ [cytosol] + Pi [cytosol] + hyocholic acid [extracellular]
   Genes: ABCB11 or ABCC3
   Evidence: PMID 17404808, 19498215 Closed in the default model.

4029. MAR10119
   2 Na+ [extracellular] + hyocholic acid [extracellular] → 2 Na+ [cytosol] + hyocholic acid [cytosol]
   Genes: SLC10A1
   Evidence: PMID 17404808, 19498215 Closed in the default model.

4030. MAR10110
   ATP [cytosol] + H2O [cytosol] + dehydrocholic acid [cytosol] → ADP [cytosol] + H+ [cytosol] + Pi [cytosol] + dehydrocholic acid [extracellular]
   Genes: ABCB11 or ABCC3
   Evidence: PMID 17404808, 19498215 Closed in the default model.

4031. MAR10120
   2 Na+ [extracellular] + dehydrocholic acid [extracellular] → 2 Na+ [cytosol] + dehydrocholic acid [cytosol]
   Genes: SLC10A1
   Evidence: PMID 17404808, 19498215 Closed in the default model.

4032. MAR10125
   ATP [cytosol] + H2O [cytosol] + tauro-hyodeoxycholic acid [cytosol] → ADP [cytosol] + H+ [cytosol] + Pi [cytosol] + tauro-hyodeoxycholic acid [extracellular]
   Genes: ABCB11 or ABCC3
   Evidence: PMID 17404808, 19498215 Closed in the default model.

4033. MAR10127
   2 Na+ [extracellular] + tauro-hyodeoxycholic acid [extracellular] → 2 Na+ [cytosol] + tauro-hyodeoxycholic acid [cytosol]
   Genes: SLC10A1
   Evidence: PMID 17404808, 19498215 Closed in the default model.

Boundary reactions, extracellular, both ways: lathosterol.

Subsystem: Transport reactions